A KEGG organism pathway
Organism: Candidatus Izimoplasma sp. HR1 (Prokaryotes > Bacteria > Mycoplasmatota > Izemoplasma)
Projected from a reference pathway through KEGG orthologs, so not all of it need apply to this organism.

Reaction sequence 1:
Step 1: Glycerone phosphate <=> D-Glyceraldehyde 3-phosphate. D-Glyceraldehyde 3-phosphate <=> Glycerone phosphate (R01015, EC 5.3.1.1). Catalysed by triosephosphate isomerase (TIM): tpiA (KQ51_00830).
Step 2: D-Glyceraldehyde 3-phosphate <=> 3-Phospho-D-glyceroyl phosphate. D-Glyceraldehyde 3-phosphate + Orthophosphate + NAD+ <=> 3-Phospho-D-glyceroyl phosphate + NADH + H+ (R01061, EC 1.2.1.12). Catalysed by glyceraldehyde 3-phosphate dehydrogenase (phosphorylating): gap (KQ51_01657).
Step 3: 3-Phospho-D-glyceroyl phosphate <=> 3-Phospho-D-glycerate. ATP + 3-Phospho-D-glycerate <=> ADP + 3-Phospho-D-glyceroyl phosphate (R01512, EC 2.7.2.3). Catalysed by phosphoglycerate kinase: pgk (KQ51_00828).
Step 4: 3-Phospho-D-glycerate <=> 2-Phospho-D-glycerate. 2-Phospho-D-glycerate <=> 3-Phospho-D-glycerate (R01518, EC 5.4.2.12). Catalysed by 2,3-bisphosphoglycerate-independent phosphoglycerate mutase: gpmI (KQ51_00937).
Step 5: 2-Phospho-D-glycerate <=> Phosphoenolpyruvate. 2-Phospho-D-glycerate <=> Phosphoenolpyruvate + H2O (R00658, EC 4.2.1.11). Catalysed by enolase 1/2/3: eno (KQ51_00938).
Step 6: Phosphoenolpyruvate => Pyruvate. ATP + Pyruvate <=> ADP + Phosphoenolpyruvate (R00200, EC 2.7.1.40). Catalysed by pyruvate kinase: pyk (KQ51_00554).

Reaction sequence 2:
Step 1: L-Serine => O-Acetyl-L-serine. L-Serine + Acetyl-CoA <=> O-Acetyl-L-serine + CoA (R00586, EC 2.3.1.30). Catalysed by serine O-acetyltransferase: cysE (KQ51_00340).
Step 2: O-Acetyl-L-serine + Hydrogen sulfide => L-Cysteine. O-Acetyl-L-serine + Hydrogen sulfide <=> L-Cysteine + Acetate (R00897, EC 2.5.1.47). Catalysed by cysteine synthase: cysK (KQ51_00339).

Reaction sequence 3 (genes listed for only part of it):
Step 1: Phosphoenolpyruvate + D-Erythrose 4-phosphate => 2-Dehydro-3-deoxy-D-arabino-heptonate 7-phosphate. Phosphoenolpyruvate + D-Erythrose 4-phosphate + H2O <=> 2-Dehydro-3-deoxy-D-arabino-heptonate 7-phosphate + Orthophosphate (R01826, EC 2.5.1.54). Catalysed by 3-deoxy-7-phosphoheptulonate synthase: aroF (KQ51_00399).
Step 2: 2-Dehydro-3-deoxy-D-arabino-heptonate 7-phosphate => 3-Dehydroquinate. 2-Dehydro-3-deoxy-D-arabino-heptonate 7-phosphate <=> 3-Dehydroquinate + Orthophosphate (R03083, EC 4.2.3.4). Catalysed by 3-dehydroquinate synthase: aroB (KQ51_00404).
Step 3: 3-Dehydroquinate => 3-Dehydroshikimate. 3-Dehydroquinate <=> 3-Dehydroshikimate + H2O (R03084, EC 4.2.1.10). Catalysed by 3-dehydroquinate dehydratase II: yqhS (KQ51_00400).
Step 4: 3-Dehydroshikimate => Shikimate. Reaction R02413. No gene is listed for this step.
Step 5: Shikimate => Shikimate 3-phosphate. Reaction R02412. No gene is listed for this step.
Step 6: Shikimate 3-phosphate => 5-O-(1-Carboxyvinyl)-3-phosphoshikimate. Phosphoenolpyruvate + Shikimate 3-phosphate <=> Orthophosphate + 5-O-(1-Carboxyvinyl)-3-phosphoshikimate (R03460, EC 2.5.1.19). Catalysed by 3-phosphoshikimate 1-carboxyvinyltransferase: aroA (KQ51_00405).
Step 7: 5-O-(1-Carboxyvinyl)-3-phosphoshikimate => Chorismate. 5-O-(1-Carboxyvinyl)-3-phosphoshikimate <=> Chorismate + Orthophosphate (R01714, EC 4.2.3.5). Catalysed by chorismate synthase: aroC (KQ51_00403).

Reaction sequence 4 (genes listed for only part of it):
Step 1: D-Fructose 6-phosphate + D-Glyceraldehyde 3-phosphate <=> D-Erythrose 4-phosphate + D-Xylulose 5-phosphate (R01067, EC 2.2.1.1). Catalysed by transketolase: dxs_1 (KQ51_00701), tktB (KQ51_00702), tkt (KQ51_00821).
Step 2: D-Erythrose 4-phosphate + D-Fructose 6-phosphate <=> Sedoheptulose 7-phosphate + D-Glyceraldehyde 3-phosphate. Reaction R08575. No gene is listed for this step.
Step 3: Sedoheptulose 7-phosphate + D-Glyceraldehyde 3-phosphate <=> D-Ribose 5-phosphate + D-Xylulose 5-phosphate (R01641, EC 2.2.1.1). Catalysed by transketolase: dxs_1, tktB, tkt.
Step 4: D-Xylulose 5-phosphate <=> D-Ribulose 5-phosphate. D-Ribulose 5-phosphate <=> D-Xylulose 5-phosphate (R01529, EC 5.1.3.1). Catalysed by ribulose-phosphate 3-epimerase: rpe (KQ51_01698).
Step 5: D-Ribulose 5-phosphate <=> D-Ribose 5-phosphate. D-Ribose 5-phosphate <=> D-Ribulose 5-phosphate (R01056, EC 5.3.1.6). Catalysed by ribose 5-phosphate isomerase B: ywlF (KQ51_00053).

Reaction sequence 5 (genes listed for only part of it):
Step 1: D-Ribulose 5-phosphate + Formaldehyde <=> D-arabino-Hex-3-ulose 6-phosphate. Reaction R05338. No gene is listed for this step.
Step 2: D-arabino-Hex-3-ulose 6-phosphate <=> D-Fructose 6-phosphate. Reaction R05339. No gene is listed for this step.
Step 3: D-Fructose 6-phosphate <=> D-Fructose 1,6-bisphosphate. ATP + D-Fructose 6-phosphate <=> ADP + D-Fructose 1,6-bisphosphate (R00756, EC 2.7.1.11). Catalysed by 6-phosphofructokinase 1: pfkA (KQ51_00553); ATP-dependent phosphofructokinase / diphosphate-dependent phosphofructokinase: pfp_1 (KQ51_00670), pfkA1 (KQ51_01796), pfp_2 (KQ51_01805).
Step 4: D-Fructose 1,6-bisphosphate <=> D-Glyceraldehyde 3-phosphate. D-Fructose 1,6-bisphosphate <=> Glycerone phosphate + D-Glyceraldehyde 3-phosphate (R01068, EC 4.1.2.13). Catalysed by fructose-bisphosphate aldolase, class II: fba (KQ51_00342).

Further reactions:
* 3-Methyl-2-oxobutanoic acid <=> L-Valine. L-Valine + 2-Oxoglutarate <=> 3-Methyl-2-oxobutanoic acid + L-Glutamate (R01214, EC 2.6.1.42). Catalysed by branched-chain amino acid aminotransferase: ilvE (KQ51_01038).
* (S)-3-Methyl-2-oxopentanoic acid <=> L-Isoleucine. L-Isoleucine + 2-Oxoglutarate <=> (S)-3-Methyl-2-oxopentanoic acid + L-Glutamate (R02199, EC 2.6.1.42). Catalysed by branched-chain amino acid aminotransferase: ilvE.
* N-Succinyl-LL-2,6-diaminoheptanedioate => LL-2,6-Diaminoheptanedioate. N-Succinyl-LL-2,6-diaminoheptanedioate + H2O <=> Succinate + LL-2,6-Diaminoheptanedioate (R02734, EC 3.5.1.18). Catalysed by succinyl-diaminopimelate desuccinylase: KQ51_01771.
* L-Methionine => S-Adenosyl-L-methionine. Orthophosphate + Diphosphate + S-Adenosyl-L-methionine <=> ATP + L-Methionine + H2O (R00177, EC 2.5.1.6). Catalysed by S-adenosylmethionine synthetase: metK (KQ51_00874).
* S-Adenosyl-L-homocysteine => S-Ribosyl-L-homocysteine. S-Adenosyl-L-homocysteine + H2O <=> S-Ribosyl-L-homocysteine + Adenine (R00194, EC 3.2.2.9). Catalysed by adenosylhomocysteine nucleosidase: mtnN (KQ51_01636).
* Indoleglycerol phosphate => L-Tryptophan. L-Serine + Indoleglycerol phosphate <=> L-Tryptophan + D-Glyceraldehyde 3-phosphate + H2O (R02722, EC 4.2.1.20). Catalysed by tryptophan synthase beta chain: trpB_2 (KQ51_00773).
* Carbamoyl phosphate + L-Ornithine => L-Citrulline. Carbamoyl phosphate + L-Ornithine <=> Orthophosphate + L-Citrulline (R01398, EC 2.1.3.3). Catalysed by ornithine carbamoyltransferase: argF (KQ51_00238).
* 3-Phospho-D-glycerate <=> 3-Phosphonooxypyruvate. 3-Phospho-D-glycerate + NAD+ <=> 3-Phosphonooxypyruvate + NADH + H+ (R01513, EC 1.1.1.95). Catalysed by D-3-phosphoglycerate dehydrogenase / 2-oxoglutarate reductase: serA (KQ51_01036).
* Prephenate => Phenylpyruvate. Prephenate <=> Phenylpyruvate + H2O + CO2 (R01373, EC 4.2.1.51). Catalysed by prephenate dehydratase: pheA_1 (KQ51_00194), pheA_2 (KQ51_01466).
* Phenylpyruvate => L-Phenylalanine. L-Phenylalanine + 2-Oxoglutarate <=> Phenylpyruvate + L-Glutamate (R00694, EC 2.6.1.1). Catalysed by aspartate aminotransferase: aruH (KQ51_01034).
* Prephenate => 3-(4-Hydroxyphenyl)pyruvate. Prephenate + NAD+ <=> 3-(4-Hydroxyphenyl)pyruvate + CO2 + NADH + H+ (R01728, EC 1.3.1.12). Catalysed by prephenate dehydrogenase: KQ51_00406.
* 3-(4-Hydroxyphenyl)pyruvate => L-Tyrosine. L-Tyrosine + 2-Oxoglutarate <=> 3-(4-Hydroxyphenyl)pyruvate + L-Glutamate (R00734, EC 2.6.1.1). Catalysed by aspartate aminotransferase: aruH.
* L-Arogenate => L-Phenylalanine. L-Arogenate <=> L-Phenylalanine + H2O + CO2 (R00691, EC 4.2.1.51). Catalysed by prephenate dehydratase: pheA_1, pheA_2.
* D-Ribose 5-phosphate => 5-Phospho-alpha-D-ribose 1-diphosphate. ATP + D-Ribose 5-phosphate <=> AMP + 5-Phospho-alpha-D-ribose 1-diphosphate (R01049, EC 2.7.6.1). Catalysed by ribose-phosphate pyrophosphokinase: prs (KQ51_00372).
* L-Histidinol phosphate => L-Histidinol. L-Histidinol phosphate + H2O <=> L-Histidinol + Orthophosphate (R03013, EC 3.1.3.15). Catalysed by histidinol-phosphatase (PHP family): ycdX (KQ51_01303).
* L-Aspartate <=> Oxaloacetate. L-Aspartate + 2-Oxoglutarate <=> Oxaloacetate + L-Glutamate (R00355, EC 2.6.1.1). Catalysed by aspartate aminotransferase: aruH.
* L-Glutamate => L-Glutamine. ATP + L-Glutamate + Ammonia <=> ADP + Orthophosphate + L-Glutamine (R00253, EC 6.3.1.2). Catalysed by glutamine synthetase: glnA (KQ51_00420), KQ51_01008.
* L-Glutamine => L-Glutamate. 2 L-Glutamate + NADP+ <=> L-Glutamine + 2-Oxoglutarate + NADPH + H+ (R00114, EC 1.4.1.13). Catalysed by glutamate synthase (NADPH) small chain: gltD_2 (KQ51_00779), gltD_3 (KQ51_01030), gltB (KQ51_01718).
* L-Threonine <=> Glycine. L-Threonine <=> Glycine + Acetaldehyde (R00751, EC 4.1.2.48). Catalysed by threonine aldolase: ltaE (KQ51_01328).
* Glycine <=> L-Serine. 5,10-Methylenetetrahydrofolate + Glycine + H2O <=> Tetrahydrofolate + L-Serine (R00945, EC 2.1.2.1). Catalysed by glycine hydroxymethyltransferase: glyA (KQ51_00418).
* L-Serine => Pyruvate. L-Serine <=> Pyruvate + Ammonia (R00220, EC 4.3.1.17). Catalysed by L-serine dehydratase: sdaB (KQ51_01006).
* O-Phospho-L-serine => L-Cysteine. O-Phospho-L-serine + Hydrogen sulfide <=> L-Cysteine + Orthophosphate (R07274, EC 2.5.1.47). Catalysed by cysteine synthase: cysK.
* L-Leucine <=> 4-Methyl-2-oxopentanoate. L-Leucine + 2-Oxoglutarate <=> 4-Methyl-2-oxopentanoate + L-Glutamate (R01090, EC 2.6.1.42). Catalysed by branched-chain amino acid aminotransferase: ilvE.

Name of this pathway: Biosynthesis of amino acids - Candidatus Izimoplasma sp. HR1
KEGG pathway mbj01230
Class: Pathway map

Modules complete in this genome:
* Cysteine biosynthesis, serine => cysteine (M00021)
* Glycolysis, core module involving three-carbon compounds (M00002)
* PRPP biosynthesis, ribose-5P => PRPP (M00005)
